# Teichoic acid biosynthesis - Haemophilus influenzae Rd KW20 (serotype d)
KEGG pathway hin00552
Organism: Haemophilus influenzae Rd KW20 (serotype d) (Prokaryotes > Bacteria > other Gammaproteobacteria > Haemophilus)
Derived from the reference map by orthology, which does not show that the pathway is active here.
Class: Metabolism > Glycan biosynthesis and metabolism

[Reactions]
  CDP-choline + (FucNAc4N)1 (GalNAc)2 (Glc)1 (Rib-ol)1 (P)1 (PP-Und)1 => (Cho)1 (FucNAc4N)1 (GalNAc)2 (Glc)1 (Rib-ol)1 (P)2 (PP-Und)1. CDP-choline + G13199 <=> CMP + G13200 (R12821, EC 2.7.8.-). Catalysed by lipopolysaccharide cholinephosphotransferase: HI_1540.
  UDP-N-acetyl-D-glucosamine + di-trans,poly-cis-Undecaprenyl phosphate => N-Acetyl-alpha-D-glucosaminyl-diphospho-ditrans,octacis-undecaprenol. UDP-N-acetyl-D-glucosamine + di-trans,poly-cis-Undecaprenyl phosphate <=> N-Acetyl-alpha-D-glucosaminyl-diphospho-ditrans,octacis-undecaprenol + UMP (R12859, EC 2.7.8.33). Catalysed by UDP-GlcNAc:undecaprenyl-phosphate/decaprenyl-phosphate GlcNAc-1-phosphate transferase: HI_1716.
